Lactobacillus acidipiscis strain DSM 15353 (Tjmoutinho/Lactobacillus): Glycolysis / Gluconeogenesis
Organism: Ligilactobacillus acidipiscis
21 reactions and 29 genes.
The model file names no subsystems; reactions are grouped by the subsystem or pathway that their identifiers have in BiGG, VMH, KEGG or MetaCyc, so a group may be only a fragment of its pathway.

- Oxaloacetate + ITP <=> CO2 + Phosphoenolpyruvate + IDP in the cytosol. ITP:oxaloacetate carboxy-lyase (adding ITP; phosphoenolpyruvate-forming) (EC 4.1.1.32), encoded by 89059_._3_._peg_._1463.
- ATP + Pyruvate <=> ADP + Phosphoenolpyruvate + H+ in the cytosol. ATP:pyruvate 2-O-phosphotransferase (EC 2.7.1.40), encoded by 89059_._3_._peg_._226.
- 2-Phospho-D-glycerate <=> H2O + Phosphoenolpyruvate in the cytosol. 2-phospho-D-glycerate hydro-lyase (phosphoenolpyruvate-forming) (EC 4.2.1.11), encoded by 89059_._3_._peg_._1885.
- H2O + Salicin-6P => beta-D-Glucose 6-phosphate + Saligenin in the cytosol. Salicin 6-phosphate glucohydrolase (EC 3.2.1.86), encoded by (89059_._3_._peg_._1588 or 89059_._3_._peg_._1666 or 89059_._3_._peg_._188 or 89059_._3_._peg_._2321) or (89059_._3_._peg_._1588 or 89059_._3_._peg_._1666 or 89059_._3_._peg_._188 or 89059_._3_._peg_._2321).
- beta-D-Glucose 6-phosphate <=> D-fructose-6-phosphate in the cytosol. beta-D-Glucose 6-phosphate ketol-isomerase (EC 5.3.1.9), encoded by 89059_._3_._peg_._536.
- ATP + beta-D-Glucose <=> ADP + H+ + beta-D-Glucose 6-phosphate in the cytosol. ATP:beta-D-glucose 6-phosphotransferase (EC 2.7.1.1, 2.7.1.2), encoded by 89059_._3_._peg_._1665 or 89059_._3_._peg_._903.
- D-glucose-6-phosphate <=> beta-D-Glucose 6-phosphate in the cytosol. alpha-D-Glucose 6-phosphate ketol-isomerase (EC 5.1.3.15, 5.3.1.9), encoded by 89059_._3_._peg_._536.
- NAD + Phosphate + Glyceraldehyde3-phosphate <=> NADH + H+ + 1,3-Bisphospho-D-glycerate in the cytosol. D-Glyceraldehyde-3-phosphate:NAD+ oxidoreductase(phosphorylating) (EC 1.2.1.12, 1.2.1.59), encoded by 89059_._3_._peg_._1762.
- ATP + 3-Phosphoglycerate <=> ADP + 1,3-Bisphospho-D-glycerate in the cytosol. ATP:3-phospho-D-glycerate 1-phosphotransferase (EC 2.7.2.3), encoded by 89059_._3_._peg_._1761.
- H+ + 1,3-Bisphospho-D-glycerate <=> DPG in the cytosol. 3-phospho-D-glycerate 1,2-phosphomutase (EC 5.4.2.1, 5.4.2.4), encoded by 89059_._3_._peg_._2393.
- Oxaloacetate + GTP => CO2 + GDP + Phosphoenolpyruvate in the cytosol. GTP:oxaloacetate carboxy-lyase (adding GTP;phosphoenolpyruvate-forming) (EC 4.1.1.32), encoded by 89059_._3_._peg_._1463.
- NAD + L-Lactate <=> NADH + Pyruvate + H+ in the cytosol. (S)-Lactate:NAD+ oxidoreductase (EC 1.1.1.27), encoded by (89059_._3_._peg_._2109 or 89059_._3_._peg_._341) or (89059_._3_._peg_._2109 or 89059_._3_._peg_._341).
- Pyruvate + TPP + H+ => CO2 + 2-Hydroxyethyl-ThPP in the cytosol. pyruvate:thiamin diphosphate acetaldehydetransferase (decarboxylating) (EC 1.2.4.1, 2.2.1.6, 4.1.1.1), encoded by 89059_._3_._peg_._2248 or (89059_._3_._peg_._2159 and 89059_._3_._peg_._2160).
- Lipoamide + 2-Hydroxyethyl-ThPP <=> TPP + S-Acetyldihydrolipoamide in the cytosol. 2-(alpha-Hydroxyethyl)thiamine diphosphate:lipoamide (EC 1.2.4.1), encoded by 89059_._3_._peg_._2159 and 89059_._3_._peg_._2160.
- Acetyl-CoA + Dihydrolipoamide <=> CoA + S-Acetyldihydrolipoamide in the cytosol. acetyl-CoA:enzyme N6-(dihydrolipoyl)lysine S-acetyltransferase (EC 2.3.1.12), encoded by 89059_._3_._peg_._2158.
- Glyceraldehyde3-phosphate <=> Glycerone-phosphate in the cytosol. D-glyceraldehyde-3-phosphate aldose-ketose-isomerase (EC 5.3.1.1), encoded by 89059_._3_._peg_._1760.
- H2O + Arbutin-6P => Quinol + beta-D-Glucose 6-phosphate in the cytosol. Arbutin 6-phosphate glucohydrolase (EC 3.2.1.86), encoded by (89059_._3_._peg_._1588 or 89059_._3_._peg_._1666 or 89059_._3_._peg_._188 or 89059_._3_._peg_._2321) or (89059_._3_._peg_._1588 or 89059_._3_._peg_._1666 or 89059_._3_._peg_._188 or 89059_._3_._peg_._2321).
- 2-Phospho-D-glycerate <=> 3-Phosphoglycerate in the cytosol. 2-Phospho-D-glycerate 2,3-phosphomutase (EC 5.4.2.1, 5.4.2.11, 5.4.2.12), encoded by 89059_._3_._peg_._1259 or 89059_._3_._peg_._1274 or 89059_._3_._peg_._1577 or 89059_._3_._peg_._1641.
- NAD + Ethanol <=> NADH + H+ + Acetaldehyde in the cytosol. Ethanol:NAD+ oxidoreductase (EC 1.1.1.1, 1.1.1.71), encoded by (89059_._3_._peg_._1606 or 89059_._3_._peg_._2402) or (89059_._3_._peg_._1606 or 89059_._3_._peg_._2402).
- Glucose-1-phosphate <=> D-glucose-6-phosphate in the cytosol. alpha-D-Glucose 1-phosphate 1,6-phosphomutase (EC 5.4.2.2, 5.4.2.5), encoded by 89059_._3_._peg_._477.
- D-Glucose <=> beta-D-Glucose in the cytosol. D-glucose 1-epimerase (EC 5.1.3.3), encoded by 89059_._3_._peg_._1255 or 89059_._3_._peg_._141.

Genes: 89059_._3_._peg_._2159, 89059_._3_._peg_._2160, 89059_._3_._peg_._1463, 89059_._3_._peg_._226, 89059_._3_._peg_._1588, 89059_._3_._peg_._1666, 89059_._3_._peg_._188, 89059_._3_._peg_._2321, 89059_._3_._peg_._1762, 89059_._3_._peg_._536, 89059_._3_._peg_._2109, 89059_._3_._peg_._341, 89059_._3_._peg_._1760, 89059_._3_._peg_._2158, 89059_._3_._peg_._1665, 89059_._3_._peg_._903, 89059_._3_._peg_._1761, 89059_._3_._peg_._1259, 89059_._3_._peg_._1274, 89059_._3_._peg_._1577, 89059_._3_._peg_._1641, 89059_._3_._peg_._1606, 89059_._3_._peg_._2402, 89059_._3_._peg_._2248, 89059_._3_._peg_._1885, 89059_._3_._peg_._2393, 89059_._3_._peg_._477, 89059_._3_._peg_._1255, 89059_._3_._peg_._141